One subsystem of 1080 (emmaatlls/git_repository_emma), a genome-scale metabolic model of an organism or community that the file does not name: 8 reactions and 11 genes.
The model file names no subsystems; reactions are grouped by the subsystem or pathway that their identifiers have in BiGG, VMH, KEGG or MetaCyc, so a group may be only a fragment of its pathway.

1. Alanine racemase, EC 5.1.1.1
   L-Alanine ⇌ D-Alanine  (cytosol)
   Genes: NOCFIE_00619 or NOCFIE_01456 or NOCFIE_01948

2. L-alanine transaminase, EC 2.6.1.2
   2-Oxoglutarate + L-Alanine ⇌ L-Glutamate + Pyruvate  (cytosol)
   Genes: NOCFIE_00425 or NOCFIE_03922

3. Aspartate transaminase, EC 2.6.1.1
   2-Oxoglutarate + L-Aspartate ⇌ L-Glutamate + Oxaloacetate  (cytosol)
   Genes: NOCFIE_01133 or NOCFIE_03565

4. E L-alanine-alpha-keto acid aminotransferase, EC 2.6.1.12
   L-Alanine + Oxaloacetate ⇌ L-Aspartate + Pyruvate  (cytosol)
   Genes: NOCFIE_00129

5. Asparagine synthetase, EC 6.3.1.1, 6.3.5.4
   L-Aspartate + ATP + Ammonium → AMP + L-Asparagine + H+ + Diphosphate  (cytosol)
   Genes: NOCFIE_04589

6. L-asparaginase, EC 3.5.1.1, 3.5.1.38, 3.5.5.4
   L-Asparagine + H2O → L-Aspartate + Ammonium  (cytosol)
   Genes: NOCFIE_04589

7. L-aspartate oxidase, EC 1.4.3.16, 1.4.3.2
   L-Aspartate + H2O + O2 → Hydrogen peroxide + Ammonium + Oxaloacetate  (cytosol)
   Genes: NOCFIE_00367

8. Aspartate racemase, EC 5.1.1.13
   D-Aspartate ⇌ L-Aspartate  (cytosol)
   Genes: NOCFIE_02084

Subsystem: Alanine and Aspartate Metabolism